A KEGG organism pathway
Organism: Chlamydia trachomatis RC-F(s)/852 (Prokaryotes > Bacteria > Chlamydiota > Chlamydia)
Projected from a reference pathway through KEGG orthologs, so not all of it need apply to this organism.

[Reactions]
- L-Tyrosine => L-Tyrosyl-tRNA(Tyr). ATP + L-Tyrosine + tRNA(Tyr) <=> AMP + Diphosphate + L-Tyrosyl-tRNA(Tyr) (R02918, EC 6.1.1.1). Catalysed by tyrosyl-tRNA synthetase: CTRC852_00330.
- L-Alanine => L-Alanyl-tRNA. ATP + L-Alanine + tRNA(Ala) <=> AMP + Diphosphate + L-Alanyl-tRNA (R03038, EC 6.1.1.7). Catalysed by alanyl-tRNA synthetase: alaS (CTRC852_04205), alaS (CTRC852_04050).
- L-Arginine => L-Arginyl-tRNA(Arg). ATP + L-Arginine + tRNA(Arg) <=> AMP + Diphosphate + L-Arginyl-tRNA(Arg) (R03646, EC 6.1.1.19). Catalysed by arginyl-tRNA synthetase: argS (CTRC852_02440).
- L-Asparaginyl-tRNA(Asn) => L-Aspartyl-tRNA(Asn). L-Asparaginyl-tRNA(Asn) + L-Glutamate + Orthophosphate + ADP <=> L-Aspartyl-tRNA(Asn) + L-Glutamine + ATP + H2O (R04212, EC 6.3.5.6). Catalysed by aspartyl-tRNA(Asn)/glutamyl-tRNA(Gln) amidotransferase subunit A: gatA (CTRC852_00020); aspartyl-tRNA(Asn)/glutamyl-tRNA(Gln) amidotransferase subunit B: gatB (CTRC852_00025); aspartyl-tRNA(Asn)/glutamyl-tRNA(Gln) amidotransferase subunit C: gatC (CTRC852_00015).
- L-Cysteine => L-Cysteinyl-tRNA(Cys). ATP + L-Cysteine + tRNA(Cys) <=> AMP + Diphosphate + L-Cysteinyl-tRNA(Cys) (R03650, EC 6.1.1.16). Catalysed by cysteinyl-tRNA synthetase: cysS (CTRC852_04385).
- Glutaminyl-tRNA => L-Glutamyl-tRNA(Gln). Glutaminyl-tRNA + L-Glutamate + Orthophosphate + ADP <=> L-Glutamyl-tRNA(Gln) + L-Glutamine + ATP + H2O (R03905, EC 6.3.5.7). Catalysed by aspartyl-tRNA(Asn)/glutamyl-tRNA(Gln) amidotransferase subunit A: gatA; aspartyl-tRNA(Asn)/glutamyl-tRNA(Gln) amidotransferase subunit B: gatB; aspartyl-tRNA(Asn)/glutamyl-tRNA(Gln) amidotransferase subunit C: gatC.
- Glycine => Glycyl-tRNA(Gly). ATP + Glycine + tRNA(Gly) <=> AMP + Diphosphate + Glycyl-tRNA(Gly) (R03654, EC 6.1.1.14). Catalysed by glycyl-tRNA synthetase: CTRC852_04455.
- L-Histidine => L-Histidyl-tRNA(His). ATP + L-Histidine + tRNA(His) <=> AMP + Diphosphate + L-Histidyl-tRNA(His) (R03655, EC 6.1.1.21). Catalysed by histidyl-tRNA synthetase: hisS (CTRC852_02915).
- L-Isoleucine => L-Isoleucyl-tRNA(Ile). ATP + L-Isoleucine + tRNA(Ile) <=> AMP + Diphosphate + L-Isoleucyl-tRNA(Ile) (R03656, EC 6.1.1.5). Catalysed by isoleucyl-tRNA synthetase: ileS (CTRC852_00105).
- L-Leucine => L-Leucyl-tRNA. ATP + L-Leucine + tRNA(Leu) <=> AMP + Diphosphate + L-Leucyl-tRNA (R03657, EC 6.1.1.4). Catalysed by leucyl-tRNA synthetase: leuS (CTRC852_01115).
- L-Lysine => L-Lysyl-tRNA. ATP + L-Lysine + tRNA(Lys) <=> AMP + Diphosphate + L-Lysyl-tRNA (R03658, EC 6.1.1.6). Catalysed by lysyl-tRNA synthetase, class II: lysS (CTRC852_04380).
- L-Methionine => L-Methionyl-tRNA. ATP + L-Methionine + tRNA(Met) <=> AMP + Diphosphate + L-Methionyl-tRNA (R03659, EC 6.1.1.10). Catalysed by methionyl-tRNA synthetase: CTRC852_00170.
- L-Methionyl-tRNA + 10-Formyltetrahydrofolate <=> Tetrahydrofolate + N-Formylmethionyl-tRNA (R03940, EC 2.1.2.9). Catalysed by methionyl-tRNA formyltransferase: fmt (CTRC852_02850).
- L-Phenylalanine => L-Phenylalanyl-tRNA(Phe). ATP + L-Phenylalanine + tRNA(Phe) <=> AMP + Diphosphate + L-Phenylalanyl-tRNA(Phe) (R03660, EC 6.1.1.20). Catalysed by phenylalanyl-tRNA synthetase alpha chain: pheS (CTRC852_04685); phenylalanyl-tRNA synthetase beta chain: pheT (CTRC852_02550).
- L-Proline => L-Prolyl-tRNA(Pro). ATP + L-Proline + tRNA(Pro) <=> AMP + Diphosphate + L-Prolyl-tRNA(Pro) (R03661, EC 6.1.1.15). Catalysed by prolyl-tRNA synthetase: CTRC852_02095.
- L-Serine => L-Seryl-tRNA(Ser). ATP + L-Serine + tRNA(Ser) <=> AMP + Diphosphate + L-Seryl-tRNA(Ser) (R03662, EC 6.1.1.11). Catalysed by seryl-tRNA synthetase: CTRC852_03945.
- L-Threonine => L-Threonyl-tRNA(Thr). ATP + L-Threonine + tRNA(Thr) <=> AMP + Diphosphate + L-Threonyl-tRNA(Thr) (R03663, EC 6.1.1.3). Catalysed by threonyl-tRNA synthetase: thrS (CTRC852_03115).
- L-Tryptophan => L-Tryptophanyl-tRNA(Trp). ATP + L-Tryptophan + tRNA(Trp) <=> AMP + Diphosphate + L-Tryptophanyl-tRNA(Trp) (R03664, EC 6.1.1.2). Catalysed by tryptophanyl-tRNA synthetase: CTRC852_03135.
- L-Valine => L-Valyl-tRNA(Val). ATP + L-Valine + tRNA(Val) <=> AMP + Diphosphate + L-Valyl-tRNA(Val) (R03665, EC 6.1.1.9). Catalysed by valyl-tRNA synthetase: valS (CTRC852_01590).
- L-Aspartate => L-Aspartyl-tRNA(Asp). tRNA(Asp) + L-Aspartate + ATP <=> L-Aspartyl-tRNA(Asp) + Diphosphate + AMP (R05577, EC 6.1.1.12). Catalysed by aspartyl-tRNA synthetase: aspS (CTRC852_02910).
- L-Glutamate => L-Glutamyl-tRNA(Glu). tRNA(Glu) + L-Glutamate + ATP <=> L-Glutamyl-tRNA(Glu) + Diphosphate + AMP (R05578, EC 6.1.1.17). Catalysed by glutamyl-tRNA synthetase: gltX (CTRC852_02380).
- L-Serine => L-Seryl-tRNA(Sec). ATP + L-Serine + tRNA(Sec) <=> AMP + Diphosphate + L-Seryl-tRNA(Sec) (R08218, EC 6.1.1.11). Catalysed by seryl-tRNA synthetase: CTRC852_03945.

[Other genes on the map]
- CTRC852_t04922: tRNA-Ala [K14218]
- CTRC852_t04960: tRNA-Ala [K14218]
- CTRC852_t04946: tRNA-Arg [K14219]
- CTRC852_t04956: tRNA-Arg [K14219]
- CTRC852_t04962: tRNA-Arg [K14219]
- CTRC852_t04912: tRNA-Asn [K14220]
- CTRC852_t04928: tRNA-Asp [K14221]
- CTRC852_t04976: tRNA-Cys [K14222]
- CTRC852_t04978: tRNA-Gln [K14223]
- CTRC852_t04968: tRNA-Glu [K14224]
- CTRC852_t04970: tRNA-Gly [K14225]
- CTRC852_t04972: tRNA-Gly [K14225]
- CTRC852_t04974: tRNA-His [K14226]
- CTRC852_t04920: tRNA-Ile [K14227]
- CTRC852_t04944: tRNA-Leu [K14228]
- CTRC852_t04952: tRNA-Leu [K14228]
- CTRC852_t04954: tRNA-Leu [K14228]
- CTRC852_t04984: tRNA-Leu [K14228]
- CTRC852_t04948: tRNA-Leu [K14228]
- CTRC852_t04966: tRNA-Lys [K14229]
- CTRC852_t04924: tRNA-Met [K14230]
- CTRC852_t04936: tRNA-Met [K14230]
- CTRC852_t04926: tRNA-Met [K14230]
- CTRC852_t04942: tRNA-Phe [K14231]
- CTRC852_t04958: tRNA-Pro [K14232]
- CTRC852_t04914: tRNA-Pro [K14232]
- CTRC852_t04938: tRNA-Ser [K14233]
- CTRC852_t04950: tRNA-Ser [K14233]
- CTRC852_t04940: tRNA-Ser [K14233]
- CTRC852_t04982: tRNA-Ser [K14233]
- CTRC852_t04964: tRNA-Thr [K14234]
- CTRC852_t04916: tRNA-Thr [K14234]
- CTRC852_t04934: tRNA-Thr [K14234]
- CTRC852_t04932: tRNA-Trp [K14235]
- CTRC852_t04918: tRNA-Tyr [K14236]
- CTRC852_t04930: tRNA-Val [K14237]
- CTRC852_t04980: tRNA-Val [K14237]

The pathway described above: Aminoacyl-tRNA biosynthesis - Chlamydia trachomatis RC-F(s)/852
KEGG pathway cthf00970
Class: Genetic Information Processing > Translation
